One subsystem of AGORA2 Streptococcus agalactiae MRI Z1 025, a genome-scale metabolic model of Streptococcus agalactiae MRI Z1 025, version 2.01: 7 reactions and 1 gene.

- Fe2+ + Protoporphyrin => 2 H+ + Protoheme in the cytosol. Ferrochelatase, Cytosol, no gene assigned.
- L-Glutamate 1-semialdehyde <=> 5-Amino-4-oxopentanoate in the cytosol. glutamate-1-semialdehyde aminotransferase (EC 5.4.3.8), no gene assigned.
- 2 5-Amino-4-oxopentanoate => 2 H2O + H+ + Porphobilinogen in the cytosol. Porphobilinogen Synthase (EC 4.2.1.24), no gene assigned.
- H2O + 4 Porphobilinogen => Hydroxymethylbilane + 4 Ammonium in the cytosol. Hydroxymethylbilane Synthase (EC 2.5.1.61, 4.3.1.8), no gene assigned.
- Hydroxymethylbilane => H2O + Uroporphyrinogen III in the cytosol. Uroporphyrinogen-Iii Synthase (EC 4.2.1.75), no gene assigned.
- 4 H+ + Uroporphyrinogen III => 4 CO2 + Coproporphyrinogen III in the cytosol. Uroporphyrinogen Decarboxylase (Uroporphyrinogen Iii) (EC 4.1.1.37), no gene assigned.
- Coproporphyrinogen III + 2 H+ + O2 => 2 CO2 + 2 H2O + Protoporphyrinogen IX in the cytosol. Coproporphyrinogen Oxidase (O2 Required) (EC 1.3.3.3), encoded by SAG0143_RS116915.

Subsystem: Heme synthesis